SRR9275443.asm1 (Gibbons-Lab/2021_microbiome_course_data): Lysine biosynthesis
Organism: an organism or community that the file does not name
3 reactions and 3 genes.
The model file names no subsystems; reactions are grouped by the subsystem or pathway that their identifiers have in BiGG, VMH, KEGG or MetaCyc, so a group may be only a fragment of its pathway.

1. E N-acetyl-L,L-diaminopimelate aminotransferase, EC 2.6.1.-
   L-Glutamate + N-Acetyl-L-2-amino-6-oxopimelate <=> 2-Oxoglutarate + N6-Acetyl-LL-2,6-diaminoheptanedioate  (cytosol)
   Genes: k141_19_103

2. N-acetyl-L,L-diaminopimelate deacetylase, EC 3.5.1.47
   H2O + N6-Acetyl-LL-2,6-diaminoheptanedioate <=> LL-2,6-Diaminoheptanedioate + Acetate  (cytosol)
   Genes: k141_0_15

3. Dihydrodipicolinate reductase (NADH) reversible, EC 1.3.1.26
   2,3-Dihydrodipicolinate + H+ + NADH => NAD+ + 2,3,4,5-Tetrahydrodipicolinate  (cytosol)
   Genes: k141_62_16